Pentose phosphate pathway in Oryzisolibacter propanilivorax
Subsystem of 1527607.0 (lanl/friendlyNets), a genome-scale metabolic model of Oryzisolibacter propanilivorax. It holds 12 reactions and 10 genes.
The model file names no subsystems; reactions are grouped by the subsystem or pathway that their identifiers have in BiGG, VMH, KEGG or MetaCyc, so a group may be only a fragment of its pathway.

1. ATP:(R)-glycerate 2-phosphotransferase, EC 2.7.1.-, 2.7.1.165, 2.7.1.31
   ATP + Glycerate -> ADP + H+ + 2-Phospho-D-glycerate  (cytosol)
   Genes: SDM45935.1

2. D-Glucono-1,5-lactone lactonohydrolase, EC 3.1.1.17
   Gluconolactone + H2O -> H+ + GLCN  (cytosol)
   Genes: SDM07931.1

3. ATP:D-Gluconate 6-phosphotransferase, EC 2.7.1.12
   GLCN + ATP -> ADP + H+ + 6-Phospho-D-gluconate  (cytosol)
   Genes: SDL99235.1

4. 6-Phospho-D-gluconate hydro-lyase(2-dehydro-3-deoxy-6-phospho-D-gluconate-forming), EC 4.2.1.12
   6-Phospho-D-gluconate -> H2O + 2-Keto-3-deoxy-6-phosphogluconate  (cytosol)
   Genes: SDL99315.1

5. 2-dehydro-3-deoxy-D-gluconate-6-phosphate D-glyceraldehyde-3-phosphate-lyase, EC 4.1.2.-, 4.1.2.14
   2-Keto-3-deoxy-6-phosphogluconate <-> Pyruvate + Glyceraldehyde3-phosphate  (cytosol)
   Genes: SDL99338.1

6. sedoheptulose-7-phosphate:D-glyceraldehyde-3-phosphate glyceronetransferase, EC 2.2.1.2
   Sedoheptulose7-phosphate + Glyceraldehyde3-phosphate <-> D-fructose-6-phosphate + D-Erythrose4-phosphate  (cytosol)
   Genes: SDM69924.1

7. Sedoheptulose-7-phosphate:D-glyceraldehyde-3-phosphate glycolaldehyde transferase, EC 2.2.1.1
   Glyceraldehyde3-phosphate + Sedoheptulose7-phosphate <-> ribose-5-phosphate + D-Xylulose5-phosphate  (cytosol)
   Genes: SDM07280.1

8. D-ribose-5-phosphate aldose-ketose-isomerase, EC 5.3.1.6
   ribose-5-phosphate <-> D-Ribulose5-phosphate  (cytosol)
   Genes: SDM38256.1

9. D-Ribulose-5-phosphate 3-epimerase, EC 5.1.3.1
   D-Ribulose5-phosphate <-> D-Xylulose5-phosphate  (cytosol)
   Genes: SDM73820.1

10. ATP:D-ribose-5-phosphate diphosphotransferase, EC 2.7.6.1
   ATP + ribose-5-phosphate <-> AMP + H+ + PRPP  (cytosol)
   Genes: SDM20571.1

11. TRANSALDOL-RXN, EC 2.2.1.2
   Glyceraldehyde3-phosphate + Sedoheptulose7-phosphate -> D-Erythrose4-phosphate + 6-O-phosphonato-beta-D-fructofuranose  (cytosol)

12. 6-Phospho-D-gluconate hydro-lyase(2-dehydro-3-deoxy-6-phospho-D-gluconate-forming), EC 4.2.1.12
   6-Phospho-D-gluconate -> 2-Dehydro-3-deoxy-D-galactonate 6-phosphate + H2O  (cytosol)
   Genes: SDL99315.1

Genes: SDL99338.1, SDM38256.1, SDL99315.1, SDM73820.1, SDM45935.1, SDM69924.1, SDM20571.1, SDM07280.1, SDL99235.1, SDM07931.1